Prokaryote_Universal (emmamglass/reconstructor): toluene degradation V (aerobic) (via toluene-cis-diol)
Organism: an organism or community that the file does not name
4 reactions.
The model file names no subsystems; reactions are grouped by the subsystem or pathway that their identifiers have in BiGG, VMH, KEGG or MetaCyc, so a group may be only a fragment of its pathway.

reaction | equation | compartment | EC | gene rule | PMID
rxn17395_c: 2-hydroxy-6-oxohepta-2,4-dienoate hydrolase | H2O + 2-Hydroxy-6-oxo-hept-2,4-dienoate => Acetate + H+ + 2-keto-4-pentenoate | cytosol | 3.7.1.- | - | -
rxn21499_c: RXN-11218 | O2 + 3-Methylcatechol => H+ + 2-hydroxy-6-oxohepta-2,4-dienoate | cytosol | 1.13.11.2 | - | -
rxn42937_c: Methylcatechol 2,3-Dioxygenase | O2 + 3-Methylcatechol => H+ + (2Z,4E)-2-hydroxy-5-methyl-6-oxohexa-2,4-dienoate | cytosol | - | - | -
rxn45338_c | H2O + (2Z,4E)-2-hydroxy-5-methyl-6-oxohexa-2,4-dienoate => Acetate + H+ + (2Z)-2-hydroxypenta-2,4-dienoate | cytosol | - | - | -